archaetidylserine and archaetidylethanolamine biosynthesis in [Clostridium] methylpentosum DSM 5476
Subsystem of . (ModelSEED/MicrobiomeNotebooks), a genome-scale metabolic model of [Clostridium] methylpentosum DSM 5476. It holds 4 reactions.
The model file names no subsystems; reactions are grouped by the subsystem or pathway that their identifiers have in BiGG, VMH, KEGG or MetaCyc, so a group may be only a fragment of its pathway.

reaction | equation | compartment | EC | gene rule | PMID
rxn44084_c0 | (2S)-2,3-bis{[(3R,7R,11R)-3,7,11,15-tetramethylhexadecyl]oxy}propyl phosphate + CTP -> 5'-O-[({[(2S)-2,3-bis{[(3R,7R,11R)-3,7,11,15-tetramethylhexadecyl]oxy}propoxy]phosphinato}oxy)phosphinato]cytidine + PPi | cytosol | 2.7.7.67 | - | -
rxn41413_c0 | L-Serine + 5'-O-[({[(2S)-2,3-bis{[(3R,7R,11R)-3,7,11,15-tetramethylhexadecyl]oxy}propoxy]phosphinato}oxy)phosphinato]cytidine -> CMP + H+ + (2S,8S,13R,17R,21R)-2-azaniumyl-13,17,21,25-tetramethyl-5-oxido-8-{[(3R,7R,11R)-3,7,11,15-tetramethylhexadecyl]oxy}-4,6,10-trioxa-5-phosphahexacosan-1-oate 5-oxide | cytosol | 2.7.8.38 | - | -
rxn45998_c0 | H+ + (2S,8S,13R,17R,21R)-2-azaniumyl-13,17,21,25-tetramethyl-5-oxido-8-{[(3R,7R,11R)-3,7,11,15-tetramethylhexadecyl]oxy}-4,6,10-trioxa-5-phosphahexacosan-1-oate 5-oxide -> CO2 + 2,3-O-phytanyl-sn-glycero-1-phosphoethanolamine | cytosol | - | - | -
rxn21234_c0: archaetidylserine decarboxylase | H+ + (2S,8S,12E,16E,20E)-2-azaniumyl-13,17,21,25-tetramethyl-5-oxido-8-{[(2E,6E,10E)-3,7,11,15-tetramethylhexadeca-2,6,10,14-tetraen-1-yl]oxy}-4,6,10-trioxa-5-phosphahexacosa-12,16,20,24-tetraen-1-oate 5-oxide -> CO2 + 2,3-bis-O-geranylgeranyl-sn-glycero-1-phosphoethanolamine | cytosol | - | - | -